One subsystem of ecModel_batch (SysBioChalmers/EnzymeConstrained_humanModels), a genome-scale metabolic model of Homo sapiens: 142 reactions and 42 genes.

- H+ + hydroxypyruvate => CO2 + glycolaldehyde in the mitochondria. HMR_8777, no gene assigned.
- glycolaldehyde + H2O + NAD+ => pmet_HMR_8778 in the mitochondria. (arm), encoded by ALDH3A2 or ALDH2 or ALDH1B1 or ALDH9A1 or ALDH7A1.
- 7.9365e-05 prot_P51648 [extracellular] + pmet_HMR_8778 [mitochondria] => glycolate [mitochondria] + 2 H+ [mitochondria] + NADH [mitochondria]. (No1), encoded by ALDH3A2.
- 7.9365e-05 prot_P05091 [extracellular] + pmet_HMR_8778 [mitochondria] => glycolate [mitochondria] + 2 H+ [mitochondria] + NADH [mitochondria]. (No2), encoded by ALDH2.
- 7.9365e-05 prot_P30837 [extracellular] + pmet_HMR_8778 [mitochondria] => glycolate [mitochondria] + 2 H+ [mitochondria] + NADH [mitochondria]. (No3), encoded by ALDH1B1.
- 7.9365e-05 prot_P49189 [extracellular] + pmet_HMR_8778 [mitochondria] => glycolate [mitochondria] + 2 H+ [mitochondria] + NADH [mitochondria]. (No4), encoded by ALDH9A1.
- 7.9365e-05 prot_P49419 [extracellular] + pmet_HMR_8778 [mitochondria] => glycolate [mitochondria] + 2 H+ [mitochondria] + NADH [mitochondria]. (No5), encoded by ALDH7A1.
- H+ [cytosol] + hydroxypyruvate [cytosol] + NADPH [cytosol] + 4.2735e-06 prot_Q9UBQ7 [extracellular] => glycerate [cytosol] + NADP+ [cytosol]. (No1), encoded by GRHPR.
- ATP [cytosol] + D-xylulose [cytosol] + 2.5025e-05 prot_P50053 [extracellular] => ADP [cytosol] + D-xylulose-1-phosphate [cytosol] + H+ [cytosol]. (No1), encoded by KHK.
- D-xylulose-1-phosphate => pmet_HMR_8773 in the cytosol. (arm), encoded by ALDOC or ALDOA or LOC112694756.
- 4.6529e-06 prot_P09972 [extracellular] + pmet_HMR_8773 [cytosol] => DHAP [cytosol] + glycolaldehyde [cytosol]. (No1), encoded by ALDOC.
- DHAP + glycolaldehyde => pmet_HMR_8773_REV in the cytosol. (reversible) (arm), encoded by ALDOC or ALDOA or LOC112694756.
- 4.6529e-06 prot_P09972 [extracellular] + pmet_HMR_8773_REV [cytosol] => D-xylulose-1-phosphate [cytosol]. (reversible) (No1), encoded by ALDOC.
- 4.6529e-06 prot_P04075 [extracellular] + pmet_HMR_8773_REV [cytosol] => D-xylulose-1-phosphate [cytosol]. (reversible) (No2), encoded by ALDOA.
- glycolaldehyde + H2O + NAD+ => pmet_HMR_8775 in the cytosol. (arm), encoded by ALDH3B1 or ALDH3A2 or ALDH9A1 or ALDH7A1 or ALDH1A3.
- 6.132e-06 prot_P43353 [extracellular] + pmet_HMR_8775 [cytosol] => glycolate [cytosol] + 2 H+ [cytosol] + NADH [cytosol]. (No1), encoded by ALDH3B1.
- 7.9365e-05 prot_P51648 [extracellular] + pmet_HMR_8775 [cytosol] => glycolate [cytosol] + 2 H+ [cytosol] + NADH [cytosol]. (No2), encoded by ALDH3A2.
- 7.9365e-05 prot_P49189 [extracellular] + pmet_HMR_8775 [cytosol] => glycolate [cytosol] + 2 H+ [cytosol] + NADH [cytosol]. (No3), encoded by ALDH9A1.
- 7.9365e-05 prot_P49419 [extracellular] + pmet_HMR_8775 [cytosol] => glycolate [cytosol] + 2 H+ [cytosol] + NADH [cytosol]. (No4), encoded by ALDH7A1.
- 6.132e-06 prot_P47895 [extracellular] + pmet_HMR_8775 [cytosol] => glycolate [cytosol] + 2 H+ [cytosol] + NADH [cytosol]. (No5), encoded by ALDH1A3.
- 4.6529e-06 prot_P04075 [extracellular] + pmet_HMR_8773 [cytosol] => DHAP [cytosol] + glycolaldehyde [cytosol]. (No2), encoded by ALDOA.
- glyoxalate [mitochondria] + H+ [mitochondria] + NADPH [mitochondria] + 3.3029e-06 prot_Q9UBQ7 [extracellular] => glycolate [mitochondria] + NADP+ [mitochondria]. (No1), encoded by GRHPR.
- glyoxalate + H2O + NAD+ => pmet_HMR_8780 in the cytosol. (arm), encoded by LDHB or UEVLD.
- 4.6296e-06 prot_P07195 [extracellular] + pmet_HMR_8780 [cytosol] => 2 H+ [cytosol] + NADH [cytosol] + oxalate [cytosol]. (No1), encoded by LDHB.
- 4.6296e-06 prot_Q8IX04 [extracellular] + pmet_HMR_8780 [cytosol] => 2 H+ [cytosol] + NADH [cytosol] + oxalate [cytosol]. (No2), encoded by UEVLD.
- H+ [cytosol] + hydroxypyruvate [cytosol] + NADH [cytosol] + 4.2735e-06 prot_Q9UBQ7 [extracellular] => glycerate [cytosol] + NAD+ [cytosol]. (No1), encoded by GRHPR.
- 3 H+ + 2 hydroxypyruvate + NADH => pmet_HPYRR2x in the cytosol. Hydroxypyruvate Reductase (NADH) (arm), encoded by (LDHB and LDHA) or LDHB or LDHA.
- 1.0415e-06 prot_P07195 [extracellular] + 1.0415e-06 prot_P00338 [extracellular] + pmet_HPYRR2x [cytosol] => NAD+ [cytosol] + 2 (S)-Glycerate [cytosol]. Hydroxypyruvate Reductase (NADH) (No1), encoded by LDHB and LDHA.
- 1.0415e-06 prot_P07195 [extracellular] + pmet_HPYRR2x [cytosol] => NAD+ [cytosol] + 2 (S)-Glycerate [cytosol]. Hydroxypyruvate Reductase (NADH) (No2), encoded by LDHB.
- 1.0415e-06 prot_P00338 [extracellular] + pmet_HPYRR2x [cytosol] => NAD+ [cytosol] + 2 (S)-Glycerate [cytosol]. Hydroxypyruvate Reductase (NADH) (No3), encoded by LDHA.
- isocitrate + NADP+ => pmet_HMR_0710 in the cytosol. (arm), encoded by IDH1 or IDH2.
- pmet_HMR_0710 [cytosol] + 4.7646e-06 prot_O75874 [extracellular] => AKG [cytosol] + CO2 [cytosol] + NADPH [cytosol]. (No1), encoded by IDH1.
- pmet_HMR_0710 [cytosol] + 4.7646e-06 prot_P48735 [extracellular] => AKG [cytosol] + CO2 [cytosol] + NADPH [cytosol]. (No2), encoded by IDH2.
- acetoacetate [mitochondria] + succinyl-CoA [mitochondria] + 2.8258e-06 prot_P55809 [extracellular] => acetoacetyl-CoA [mitochondria] + succinate [mitochondria]. (No1), encoded by OXCT1.
- CoA + GTP + succinate => pmet_HMR_4147 in the mitochondria. (arm), encoded by (SUCLG1 and SUCLG2) or (SUCLA2 and SUCLG1).
- 1.6947e-05 prot_P53597 [extracellular] + 1.6947e-05 prot_Q96I99 [extracellular] + pmet_HMR_4147 [mitochondria] => GDP [mitochondria] + Pi [mitochondria] + succinyl-CoA [mitochondria]. (No1), encoded by SUCLG1 and SUCLG2.
- ADP + Pi + succinyl-CoA => pmet_HMR_4152 in the mitochondria. (arm), encoded by (SUCLG1 and SUCLG2) or (SUCLA2 and SUCLG1).
- 1.6947e-05 prot_P53597 [extracellular] + 1.6947e-05 prot_Q96I99 [extracellular] + pmet_HMR_4152 [mitochondria] => ATP [mitochondria] + CoA [mitochondria] + succinate [mitochondria]. (No1), encoded by SUCLG1 and SUCLG2.
- ATP + CoA + succinate => pmet_HMR_4152_REV in the mitochondria. (reversible) (arm), encoded by (SUCLG1 and SUCLG2) or (SUCLA2 and SUCLG1).
- 1.6947e-05 prot_P53597 [extracellular] + 1.6947e-05 prot_Q96I99 [extracellular] + pmet_HMR_4152_REV [mitochondria] => ADP [mitochondria] + Pi [mitochondria] + succinyl-CoA [mitochondria]. (reversible) (No1), encoded by SUCLG1 and SUCLG2.
- GDP + Pi + succinyl-CoA => pmet_HMR_4147_REV in the mitochondria. (reversible) (arm), encoded by (SUCLG1 and SUCLG2) or (SUCLA2 and SUCLG1).
- 1.6947e-05 prot_P53597 [extracellular] + 1.6947e-05 prot_Q96I99 [extracellular] + pmet_HMR_4147_REV [mitochondria] => CoA [mitochondria] + GTP [mitochondria] + succinate [mitochondria]. (reversible) (No1), encoded by SUCLG1 and SUCLG2.
- succinate [mitochondria] + ubiquinone [mitochondria] + 1.6633e-06 prot_O14521 [extracellular] + 1.6633e-06 prot_P21912 [extracellular] + 1.6633e-06 prot_P31040 [extracellular] + 1.6633e-06 prot_Q99643 [extracellular] => fumarate [mitochondria] + ubiquinol [mitochondria]. (reversible) (No1), encoded by SDHA and SDHB and SDHC and SDHD.
- fumarate [mitochondria] + H2O [mitochondria] + 1.3603e-06 prot_P07954 [extracellular] => malate [mitochondria]. (No1), encoded by FH.
- malate [mitochondria] + NAD+ [mitochondria] + 1.1111e-06 prot_P40926 [extracellular] => H+ [mitochondria] + NADH [mitochondria] + OAA [mitochondria]. (reversible) (No1), encoded by MDH2.
- H+ [mitochondria] + NADH [mitochondria] + OAA [mitochondria] + 3.5251e-08 prot_P40926 [extracellular] => malate [mitochondria] + NAD+ [mitochondria]. (No1), encoded by MDH2.
- malate [mitochondria] + 5.144e-07 prot_P07954 [extracellular] => fumarate [mitochondria] + H2O [mitochondria]. (reversible) (No1), encoded by FH.
- fumarate [mitochondria] + ubiquinol [mitochondria] + 3.4897e-06 prot_O14521 [extracellular] + 3.4897e-06 prot_P21912 [extracellular] + 3.4897e-06 prot_P31040 [extracellular] + 3.4897e-06 prot_Q99643 [extracellular] => succinate [mitochondria] + ubiquinone [mitochondria]. (No1), encoded by SDHA and SDHB and SDHC and SDHD.
- FAD [mitochondria] + succinate [mitochondria] + 1.6633e-06 prot_O14521 [extracellular] + 1.6633e-06 prot_P21912 [extracellular] + 1.6633e-06 prot_P31040 [extracellular] + 1.6633e-06 prot_Q99643 [extracellular] => FADH2 [mitochondria] + fumarate [mitochondria]. (reversible) (No1), encoded by SDHA and SDHB and SDHC and SDHD.
- FADH2 [mitochondria] + fumarate [mitochondria] + 3.4897e-06 prot_O14521 [extracellular] + 3.4897e-06 prot_P21912 [extracellular] + 3.4897e-06 prot_P31040 [extracellular] + 3.4897e-06 prot_Q99643 [extracellular] => FAD [mitochondria] + succinate [mitochondria]. (No1), encoded by SDHA and SDHB and SDHC and SDHD.
- acetyl-CoA [mitochondria] + H2O [mitochondria] + OAA [mitochondria] + 1.6633e-06 prot_O75390 [extracellular] => citrate [mitochondria] + CoA [mitochondria] + H+ [mitochondria]. (reversible) (No1), encoded by CS.
- citrate [mitochondria] + CoA [mitochondria] + H+ [mitochondria] + 1.6633e-06 prot_O75390 [extracellular] => acetyl-CoA [mitochondria] + H2O [mitochondria] + OAA [mitochondria]. (No1), encoded by CS.
- citrate => pmet_HMR_4456 in the mitochondria. (arm), encoded by ACO2 or ACO1.
- pmet_HMR_4456 [mitochondria] + 5.2411e-05 prot_Q99798 [extracellular] => isocitrate [mitochondria]. (No1), encoded by ACO2.
- isocitrate + NAD+ => pmet_HMR_3957 in the mitochondria. (arm), encoded by IDH3G or IDH3B or IDH3A.
- pmet_HMR_3957 [mitochondria] + 9.2593e-06 prot_P51553 [extracellular] => AKG [mitochondria] + CO2 [mitochondria] + NADH [mitochondria]. (No1), encoded by IDH3G.
- AKG + H+ + thiamin-PP => pmet_HMR_4209 in the mitochondria. (arm), encoded by OGDH or DHTKD1 or OGDHL.
- 0.00020281 prot_Q02218 [extracellular] + pmet_HMR_4209 [mitochondria] => 3-carboxy-1-hydroxypropyl-ThPP [mitochondria] + CO2 [mitochondria]. (No1), encoded by OGDH.
- 3-carboxy-1-hydroxypropyl-ThPP + lipoamide => pmet_HMR_6413 in the mitochondria. (arm), encoded by OGDH or DHTKD1 or OGDHL.
- 0.00020281 prot_Q02218 [extracellular] + pmet_HMR_6413 [mitochondria] => S-succinyldihydrolipoamide [mitochondria] + thiamin-PP [mitochondria]. (No1), encoded by OGDH.
- CoA [mitochondria] + S-succinyldihydrolipoamide [mitochondria] + 9.4162e-06 prot_P36957 [extracellular] => dihydrolipoamide [mitochondria] + succinyl-CoA [mitochondria]. (No1), encoded by DLST.
- dihydrolipoamide [mitochondria] + succinyl-CoA [mitochondria] + 0.00042215 prot_P36957 [extracellular] => CoA [mitochondria] + S-succinyldihydrolipoamide [mitochondria]. (reversible) (No1), encoded by DLST.
- 0.00020281 prot_Q96HY7 [extracellular] + pmet_HMR_6413 [mitochondria] => S-succinyldihydrolipoamide [mitochondria] + thiamin-PP [mitochondria]. (No2), encoded by DHTKD1.
- 3.9739e-06 prot_Q9ULD0 [extracellular] + pmet_HMR_6413 [mitochondria] => S-succinyldihydrolipoamide [mitochondria] + thiamin-PP [mitochondria]. (No3), encoded by OGDHL.
- 0.00020281 prot_Q96HY7 [extracellular] + pmet_HMR_4209 [mitochondria] => 3-carboxy-1-hydroxypropyl-ThPP [mitochondria] + CO2 [mitochondria]. (No2), encoded by DHTKD1.
- 3.9739e-06 prot_Q9ULD0 [extracellular] + pmet_HMR_4209 [mitochondria] => 3-carboxy-1-hydroxypropyl-ThPP [mitochondria] + CO2 [mitochondria]. (No3), encoded by OGDHL.
- AKG [mitochondria] + CoA [mitochondria] + NAD+ [mitochondria] + 4.8393e-07 prot_P09622 [extracellular] + 4.8393e-07 prot_P36957 [extracellular] + 4.8393e-07 prot_Q02218 [extracellular] => CO2 [mitochondria] + NADH [mitochondria] + succinyl-CoA [mitochondria]. (No1), encoded by DLD and OGDH and DLST.
- AKG + H+ + lipoamide => pmet_HMR_6411 in the mitochondria. (arm), encoded by OGDH or DHTKD1 or OGDHL.
- 0.00020281 prot_Q02218 [extracellular] + pmet_HMR_6411 [mitochondria] => CO2 [mitochondria] + S-succinyldihydrolipoamide [mitochondria]. (No1), encoded by OGDH.
- 0.00020281 prot_Q96HY7 [extracellular] + pmet_HMR_6411 [mitochondria] => CO2 [mitochondria] + S-succinyldihydrolipoamide [mitochondria]. (No2), encoded by DHTKD1.
- 3.9739e-06 prot_Q9ULD0 [extracellular] + pmet_HMR_6411 [mitochondria] => CO2 [mitochondria] + S-succinyldihydrolipoamide [mitochondria]. (No3), encoded by OGDHL.
- pmet_HMR_3957 [mitochondria] + 9.2593e-06 prot_O43837 [extracellular] => AKG [mitochondria] + CO2 [mitochondria] + NADH [mitochondria]. (No2), encoded by IDH3B.
- pmet_HMR_3957 [mitochondria] + 9.2593e-06 prot_P50213 [extracellular] => AKG [mitochondria] + CO2 [mitochondria] + NADH [mitochondria]. (No3), encoded by IDH3A.
- isocitrate + NADP+ => pmet_HMR_3958 in the mitochondria. (arm), encoded by IDH1 or IDH2.
- 4.7646e-06 prot_O75874 [extracellular] + pmet_HMR_3958 [mitochondria] => AKG [mitochondria] + CO2 [mitochondria] + NADPH [mitochondria]. (No1), encoded by IDH1.
- 4.7646e-06 prot_P48735 [extracellular] + pmet_HMR_3958 [mitochondria] => AKG [mitochondria] + CO2 [mitochondria] + NADPH [mitochondria]. (No2), encoded by IDH2.
- isocitrate => pmet_HMR_4456_REV in the mitochondria. (reversible) (arm), encoded by ACO2 or ACO1.
- 0.00025253 prot_Q99798 [extracellular] + pmet_HMR_4456_REV [mitochondria] => citrate [mitochondria]. (reversible) (No1), encoded by ACO2.
- citrate [mitochondria] + 1.7253e-06 prot_Q8N0X4 [extracellular] => acetate [mitochondria] + OAA [mitochondria]. (No1), encoded by CLYBL.
- citrate => pmet_HMR_4458_REV in the mitochondria. (reversible) (arm), encoded by ACO2 or ACO1.
- 5.2411e-05 prot_Q99798 [extracellular] + pmet_HMR_4458_REV [mitochondria] => cis-aconitate [mitochondria] + H2O [mitochondria]. (reversible) (No1), encoded by ACO2.
- cis-aconitate + H2O => pmet_HMR_4458 in the mitochondria. (arm), encoded by ACO2 or ACO1.
- 8.4175e-05 prot_Q99798 [extracellular] + pmet_HMR_4458 [mitochondria] => citrate [mitochondria]. (No1), encoded by ACO2.
- 8.4175e-05 prot_P21399 [extracellular] + pmet_HMR_4458 [mitochondria] => citrate [mitochondria]. (No2), encoded by ACO1.
- cis-aconitate + H2O => pmet_HMR_4589 in the mitochondria. (arm), encoded by ACO2 or ACO1.
- 8.4175e-05 prot_Q99798 [extracellular] + pmet_HMR_4589 [mitochondria] => isocitrate [mitochondria]. (No1), encoded by ACO2.
- isocitrate + NADP+ => pmet_HMR_4586_REV in the mitochondria. (reversible) (arm), encoded by IDH1 or IDH2.
- 4.7646e-06 prot_O75874 [extracellular] + pmet_HMR_4586_REV [mitochondria] => H+ [mitochondria] + NADPH [mitochondria] + oxalosuccinate [mitochondria]. (reversible) (No1), encoded by IDH1.
- H+ + oxalosuccinate => pmet_HMR_4112 in the mitochondria. (arm), encoded by IDH1 or IDH2.
- 4.7646e-06 prot_O75874 [extracellular] + pmet_HMR_4112 [mitochondria] => AKG [mitochondria] + CO2 [mitochondria]. (No1), encoded by IDH1.
- 4.7646e-06 prot_P48735 [extracellular] + pmet_HMR_4112 [mitochondria] => AKG [mitochondria] + CO2 [mitochondria]. (No2), encoded by IDH2.
- H+ + NADPH + oxalosuccinate => pmet_HMR_4586 in the mitochondria. (arm), encoded by IDH1 or IDH2.
- 4.7646e-06 prot_O75874 [extracellular] + pmet_HMR_4586 [mitochondria] => isocitrate [mitochondria] + NADP+ [mitochondria]. (No1), encoded by IDH1.
- isocitrate + NAD+ => pmet_HMR_4588_REV in the mitochondria. (reversible) (arm), encoded by IDH1 or IDH2.
- 4.7646e-06 prot_O75874 [extracellular] + pmet_HMR_4588_REV [mitochondria] => H+ [mitochondria] + NADH [mitochondria] + oxalosuccinate [mitochondria]. (reversible) (No1), encoded by IDH1.
- H+ + NADH + oxalosuccinate => pmet_HMR_4588 in the mitochondria. (arm), encoded by IDH1 or IDH2.
- 4.7646e-06 prot_O75874 [extracellular] + pmet_HMR_4588 [mitochondria] => isocitrate [mitochondria] + NAD+ [mitochondria]. (No1), encoded by IDH1.
- isocitrate => pmet_HMR_4589_REV in the mitochondria. (reversible) (arm), encoded by ACO2 or ACO1.
- 0.00025253 prot_Q99798 [extracellular] + pmet_HMR_4589_REV [mitochondria] => cis-aconitate [mitochondria] + H2O [mitochondria]. (reversible) (No1), encoded by ACO2.
- 0.00025253 prot_P21399 [extracellular] + pmet_HMR_4589_REV [mitochondria] => cis-aconitate [mitochondria] + H2O [mitochondria]. (reversible) (No2), encoded by ACO1.
- 4.7646e-06 prot_P48735 [extracellular] + pmet_HMR_4588 [mitochondria] => isocitrate [mitochondria] + NAD+ [mitochondria]. (No2), encoded by IDH2.
- 4.7646e-06 prot_P48735 [extracellular] + pmet_HMR_4588_REV [mitochondria] => H+ [mitochondria] + NADH [mitochondria] + oxalosuccinate [mitochondria]. (reversible) (No2), encoded by IDH2.
- 4.7646e-06 prot_P48735 [extracellular] + pmet_HMR_4586 [mitochondria] => isocitrate [mitochondria] + NADP+ [mitochondria]. (No2), encoded by IDH2.
- 4.7646e-06 prot_P48735 [extracellular] + pmet_HMR_4586_REV [mitochondria] => H+ [mitochondria] + NADPH [mitochondria] + oxalosuccinate [mitochondria]. (reversible) (No2), encoded by IDH2.
- 8.4175e-05 prot_P21399 [extracellular] + pmet_HMR_4589 [mitochondria] => isocitrate [mitochondria]. (No2), encoded by ACO1.
- 5.2411e-05 prot_P21399 [extracellular] + pmet_HMR_4458_REV [mitochondria] => cis-aconitate [mitochondria] + H2O [mitochondria]. (reversible) (No2), encoded by ACO1.
- 0.00025253 prot_P21399 [extracellular] + pmet_HMR_4456_REV [mitochondria] => citrate [mitochondria]. (reversible) (No2), encoded by ACO1.
- 5.2411e-05 prot_P21399 [extracellular] + pmet_HMR_4456 [mitochondria] => isocitrate [mitochondria]. (No2), encoded by ACO1.
- 1.382e-06 prot_P53597 [extracellular] + 1.382e-06 prot_Q9P2R7 [extracellular] + pmet_HMR_4147_REV [mitochondria] => CoA [mitochondria] + GTP [mitochondria] + succinate [mitochondria]. (reversible) (No2), encoded by SUCLA2 and SUCLG1.
- 3.9179e-06 prot_P53597 [extracellular] + 3.9179e-06 prot_Q9P2R7 [extracellular] + pmet_HMR_4152_REV [mitochondria] => ADP [mitochondria] + Pi [mitochondria] + succinyl-CoA [mitochondria]. (reversible) (No2), encoded by SUCLA2 and SUCLG1.
- 1.382e-06 prot_P53597 [extracellular] + 1.382e-06 prot_Q9P2R7 [extracellular] + pmet_HMR_4152 [mitochondria] => ATP [mitochondria] + CoA [mitochondria] + succinate [mitochondria]. (No2), encoded by SUCLA2 and SUCLG1.
- 3.9179e-06 prot_P53597 [extracellular] + 3.9179e-06 prot_Q9P2R7 [extracellular] + pmet_HMR_4147 [mitochondria] => GDP [mitochondria] + Pi [mitochondria] + succinyl-CoA [mitochondria]. (No2), encoded by SUCLA2 and SUCLG1.
- H+ + oxalosuccinate => pmet_HMR_4111 in the cytosol. (arm), encoded by IDH1 or IDH2.
- 4.7646e-06 prot_O75874 [extracellular] + pmet_HMR_4111 [cytosol] => AKG [cytosol] + CO2 [cytosol]. (No1), encoded by IDH1.
- 4.7646e-06 prot_P48735 [extracellular] + pmet_HMR_4111 [cytosol] => AKG [cytosol] + CO2 [cytosol]. (No2), encoded by IDH2.
- H+ + oxalosuccinate => pmet_HMR_4113 in the peroxisome. (arm), encoded by IDH1 or IDH2.
- 4.7646e-06 prot_O75874 [extracellular] + pmet_HMR_4113 [peroxisome] => AKG [peroxisome] + CO2 [peroxisome]. (No1), encoded by IDH1.
- 4.7646e-06 prot_P48735 [extracellular] + pmet_HMR_4113 [peroxisome] => AKG [peroxisome] + CO2 [peroxisome]. (No2), encoded by IDH2.
- H+ [cytosol] + NADH [cytosol] + OAA [cytosol] + 3.5251e-08 prot_P40925 [extracellular] => malate [cytosol] + NAD+ [cytosol]. (No1), encoded by MDH1.
- malate [cytosol] + NAD+ [cytosol] + 1.1111e-06 prot_P40925 [extracellular] => H+ [cytosol] + NADH [cytosol] + OAA [cytosol]. (reversible) (No1), encoded by MDH1.
- malate [cytosol] + 5.144e-07 prot_P07954 [extracellular] => fumarate [cytosol] + H2O [cytosol]. (reversible) (No1), encoded by FH.
- fumarate [cytosol] + H2O [cytosol] + 1.3603e-06 prot_P07954 [extracellular] => malate [cytosol]. (No1), encoded by FH.
- ATP [cytosol] + citrate [cytosol] + CoA [cytosol] + 1.7361e-05 prot_P53396 [extracellular] => acetyl-CoA [cytosol] + ADP [cytosol] + OAA [cytosol] + Pi [cytosol]. (No1), encoded by ACLY.
- citrate => pmet_HMR_4454 in the cytosol. (arm), encoded by ACO1 or IREB2.
- pmet_HMR_4454 [cytosol] + 5.2411e-05 prot_P21399 [extracellular] => isocitrate [cytosol]. (No1), encoded by ACO1.
- isocitrate => pmet_HMR_4454_REV in the cytosol. (reversible) (arm), encoded by ACO1 or IREB2.
- 0.00025253 prot_P21399 [extracellular] + pmet_HMR_4454_REV [cytosol] => citrate [cytosol]. (reversible) (No1), encoded by ACO1.
- citrate [cytosol] + 1.7253e-06 prot_Q8N0X4 [extracellular] => acetate [cytosol] + OAA [cytosol]. Citrate Lyase (No1), encoded by CLYBL.
- 0.00025253 prot_P48200 [extracellular] + pmet_HMR_4454_REV [cytosol] => citrate [cytosol]. (reversible) (No2), encoded by IREB2.
- isocitrate + NADP+ => pmet_HMR_4585_REV in the cytosol. (reversible) (arm), encoded by IDH1 or IDH2.
- 4.7646e-06 prot_O75874 [extracellular] + pmet_HMR_4585_REV [cytosol] => H+ [cytosol] + NADPH [cytosol] + oxalosuccinate [cytosol]. (reversible) (No1), encoded by IDH1.
- H+ + NADPH + oxalosuccinate => pmet_HMR_4585 in the cytosol. (arm), encoded by IDH1 or IDH2.
- 4.7646e-06 prot_O75874 [extracellular] + pmet_HMR_4585 [cytosol] => isocitrate [cytosol] + NADP+ [cytosol]. (No1), encoded by IDH1.
- 4.7646e-06 prot_P48735 [extracellular] + pmet_HMR_4585 [cytosol] => isocitrate [cytosol] + NADP+ [cytosol]. (No2), encoded by IDH2.
- 4.7646e-06 prot_P48735 [extracellular] + pmet_HMR_4585_REV [cytosol] => H+ [cytosol] + NADPH [cytosol] + oxalosuccinate [cytosol]. (reversible) (No2), encoded by IDH2.
- pmet_HMR_4454 [cytosol] + 5.2411e-05 prot_P48200 [extracellular] => isocitrate [cytosol]. (No2), encoded by IREB2.
- H+ + NADPH + oxalosuccinate => pmet_HMR_4587 in the peroxisome. (arm), encoded by IDH1 or IDH2.
- 4.7646e-06 prot_O75874 [extracellular] + pmet_HMR_4587 [peroxisome] => isocitrate [peroxisome] + NADP+ [peroxisome]. (No1), encoded by IDH1.
- isocitrate + NADP+ => pmet_HMR_4587_REV in the peroxisome. (reversible) (arm), encoded by IDH1 or IDH2.
- 4.7646e-06 prot_O75874 [extracellular] + pmet_HMR_4587_REV [peroxisome] => H+ [peroxisome] + NADPH [peroxisome] + oxalosuccinate [peroxisome]. (reversible) (No1), encoded by IDH1.
- 4.7646e-06 prot_P48735 [extracellular] + pmet_HMR_4587_REV [peroxisome] => H+ [peroxisome] + NADPH [peroxisome] + oxalosuccinate [peroxisome]. (reversible) (No2), encoded by IDH2.
- 4.7646e-06 prot_P48735 [extracellular] + pmet_HMR_4587 [peroxisome] => isocitrate [peroxisome] + NADP+ [peroxisome]. (No2), encoded by IDH2.

Subsystem: Tricarboxylic acid cycle and glyoxylate/dicarboxylate metabolism